AGORA2 Escherichia coli 99 0815: Miscellaneous
Organism: Escherichia coli 99 0815
16 reactions and 31 genes.

1. ADP:alpha-D-aldose-1-phosphate adenylyltransferase
   ADP + beta-L-Aldose 1-phosphate ⇌ ADP-aldose + phosphate  (cytosol)
   Genes: WP_001090366.1

2. Amide hydrolase
   Amide + H2O ⇌ R total + Ammonium  (cytosol)
   Genes: BC13_RS02965 or WP_001301638.1

3. cyclic 2,3-diphosphoglycerate synthase
   2,3-bisphosphonato-D-glycerate(5-) + ATP + H+ ⇌ ADP + Cyclic 2,3-bisphospho-D-glycerate + phosphate  (cytosol)
   Genes: BC13_RS08715 or WP_001219242.1

4. D-Glyceraldehyde 3-phosphate phosphatase
   L-arginine + Glyceraldehyde 3-phosphate ⇌ H+ + L-N2-(2-Carboxyethyl)arginine + phosphate  (cytosol)
   Genes: WP_000357265.1 or BC13_RS06540

5. Carboxylic Acid Dissociation, EC 4.2.1.1
   CO2 + H2O ⇌ H+ + Bicarbonate  (cytosol)
   Genes: (WP_000658652.1 or BC13_RS21875 or BC13_RS23015) or WP_000651595.1
   MetaNetX MNXR2856

6. Peptidylproline Cis-Trans-Isomerase, EC 5.2.1.8
   Peptidylproline-(Omega=0) ⇌ Peptidylproline-(Omega=180)  (cytosol)
   Genes: WP_000861334.1
   Rhea 16240; KEGG R04273

7. Aminoacyl-tRNA Aminoacylhydrolase, EC 3.1.1.29
   N-Substituted-Aminoacyl-tRNA + H2O → N-Substituted-Amino-Acid + tRNA  (cytosol)
   Genes: BC13_RS03430
   Rhea 54451; KEGG R04238

8. S-Adenosyl-L-Methionine:2- (3-Carboxy-3-Aminopropyl)-L-Histidine Methyltransferase, EC 2.1.1.98
   Peptide-2-[3-Carboxy-3-(Methylammonio)Propyl]-L-Histidine + S-Adenosyl-L-homocysteine + H+ ⇌ Peptide-2-(3-Carboxy-3-Aminopropyl)-L-Histidine + S-Adenosyl-L-methionine  (cytosol)
   Genes: WP_000068725.1 or BC13_RS18610 or WP_000838077.1
   Rhea 36422; KEGG R04481

9. alcohol:NAD+ oxidoreductase
   2-Hydroxymethylnaphthalene + NAD+ ⇌ 2-Naphthaldehyde + H+ + NADH  (cytosol)
   Genes: BC13_RS21935 or BC13_RS16965 or BC13_RS15815 or BC13_RS04715 or BC13_RS01275

10. alcohol:NAD+ oxidoreductase
   1-Hydroxymethylnaphthalene + NAD+ ⇌ 1-Naphthaldehyde + H+ + NADH  (cytosol)
   Genes: BC13_RS04715 or BC13_RS15815 or BC13_RS01275 or BC13_RS21935 or BC13_RS16965

11. Orthophosphoric-monoester phosphohydrolase (alkaline optimum)
   H2O + Phosphate monoester ⇌ H+ + alcohol + phosphate  (cytosol)
   Genes: WP_000985542.1 or WP_000114286.1

12. NAD+:peptide-diphthamide N-(ADP-D-ribosyl)transferase
   NAD+ + Peptide diphthamide ⇌ H+ + Nicotinamide + Peptide N-(ADP-D-ribosyl)diphthamide  (cytosol)
   Genes: BC13_RS00820 or WP_000477811.1

13. primary_alcohol:NAD+ oxidoreductase
   Primary alcohol + NAD+ ⇌ Aldehyde + H+ + NADH  (cytosol)
   Genes: BC13_RS16965 or BC13_RS21935 or BC13_RS01275 or BC13_RS15815 or BC13_RS04715

14. [Acetyl-CoA carboxylase] phosphate phosphohydrolase
   [Acetyl-CoA carboxylase] phosphate + H2O ⇌ [Acetyl-CoA carboxylase] + H+ + phosphate  (cytosol)
   Genes: WP_000057871.1 or WP_000482901.1

15. Peroxidase (Multiple Substrates), EC 1.11.1.21, 1.11.1.6, 1.11.1.7
   Hydrogen peroxide + methanol → formaldehyde + 2 H2O  (cytosol)
   Genes: (BC13_RS14610 or BC13_RS18510 or BC13_RS03035 or WP_000488340.1) or (BC13_RS18510 or BC13_RS03035)
   Rhea 30694; KEGG R00602; MetaNetX MNXR103159

16. Secondary_alcohol:NAD+ oxidoreductase
   Secondary alcohol + NAD+ ⇌ H+ + Ketone + NADH  (cytosol)
   Genes: BC13_RS15815 or BC13_RS04715 or BC13_RS01275 or BC13_RS21935 or BC13_RS16965

Genes: WP_001090366.1, BC13_RS02965, WP_001301638.1, BC13_RS08715, WP_001219242.1, WP_000357265.1, BC13_RS06540, WP_000658652.1, BC13_RS21875, BC13_RS23015, WP_000651595.1, WP_000861334.1, BC13_RS03430, WP_000068725.1, BC13_RS18610, WP_000838077.1, BC13_RS21935, BC13_RS16965, BC13_RS15815, BC13_RS04715, BC13_RS01275, WP_000985542.1, WP_000114286.1, BC13_RS00820, WP_000477811.1, WP_000057871.1, WP_000482901.1, BC13_RS14610, BC13_RS18510, BC13_RS03035, WP_000488340.1